One carbon pool by folate in Lactobacillus gasseri
Subsystem of Lactobacillus gasseri SV-16A-US (Tjmoutinho/Lactobacillus), a genome-scale metabolic model of Lactobacillus gasseri. It holds 8 reactions and 5 genes.
The model file names no subsystems; reactions are grouped by the subsystem or pathway that their identifiers have in BiGG, VMH, KEGG or MetaCyc, so a group may be only a fragment of its pathway.

1. 5,10-methylenetetrahydrofolate:NADP+ oxidoreductase (rxn00907_c), EC 1.5.1.5
   NADP + 5-10-Methylenetetrahydrofolate ⇌ NADPH + 5-10-Methenyltetrahydrofolate  (cytosol)
   Genes: 575604_._3_._peg_._189 and 575604_._3_._peg_._189

2. 5,10-Methenyltetrahydrofolate 5-hydrolase(decyclizing) (rxn01211_c), EC 3.5.4.9
   H2O + 5-10-Methenyltetrahydrofolate ⇌ H+ + 10-Formyltetrahydrofolate  (cytosol)
   Genes: 575604_._3_._peg_._457 or (575604_._3_._peg_._189 and 575604_._3_._peg_._189)

3. Formate:tetrahydrofolate ligase (ADP-forming) (rxn00690_c), EC 6.3.4.3
   ATP + Formate + Tetrahydrofolate ⇌ ADP + Phosphate + 10-Formyltetrahydrofolate  (cytosol)
   Genes: 575604_._3_._peg_._457

4. 5-Formyltetrahydrofolate:L-glutamate N-formiminotransferase (rxn02283_c), EC 2.1.2.5
   L-Glutamate + 5-Formyltetrahydrofolate ⇌ H+ + Tetrahydrofolate + N-Formyl-L-glutamate  (cytosol)
   Genes: 575604_._3_._peg_._199

5. 5,6,7,8-Tetrahydrofolate:NADP+ oxidoreductase (rxn00686_c), EC 1.5.1.3
   NADP + Tetrahydrofolate ⇌ NADPH + H+ + Dihydrofolate  (cytosol)
   Genes: 575604_._3_._peg_._269

6. Dihydrofolate:NADP+ oxidoreductase (rxn01602_c), EC 1.5.1.3
   NADP + Dihydrofolate ⇌ NADPH + H+ + Folate  (cytosol)
   Genes: 575604_._3_._peg_._269

7. 5-Formyltetrahydrofolate cyclo-ligase (ADP-forming) (rxn01653_c), EC 6.3.3.2
   ATP + 5-Formyltetrahydrofolate → ADP + Phosphate + 5-10-Methenyltetrahydrofolate  (cytosol)
   Genes: 575604_._3_._peg_._889

8. 5-methyltetrahydrofolate:NADP+ oxidoreductase (rxn00910_c), EC 1.5.1.20
   NADPH + H+ + 5-10-Methylenetetrahydrofolate → NADP + 5-Methyltetrahydrofolate  (cytosol)

Genes: 575604_._3_._peg_._189, 575604_._3_._peg_._199, 575604_._3_._peg_._457, 575604_._3_._peg_._889, 575604_._3_._peg_._269